EMBL GEMs Prevotella amnii DSM 23384 JCM 14753, a genome-scale metabolic model of Prevotella amnii DSM 23384 JCM 14753: subsystems with one or two reactions
The model file names no subsystems; reactions are grouped by the subsystem or pathway that their identifiers have in BiGG, VMH, KEGG or MetaCyc, so a group may be only a fragment of its pathway.

Ubiquinone and other terpenoid-quinone biosynthesis
1. 2 succinyl 6 hydroxy 2 4 cyclohexadiene 1 carboxylate synthase, EC 2.2.1.9, 2.5.1.64, 4.1.1.71
   2-Oxoglutarate + H+ + Isochorismate → 2-Succinyl-6-hydroxy-2,4-cyclohexadiene-1-carboxylate + CO2 + Pyruvate  (cytosol)
   Genes: WP_008448857.1

Benzoate degradation
1. 3-oxoadipyl-CoA thiolase, EC 2.3.1.174
   CoA + 3-Oxoadipyl-CoA → Acetyl-CoA + Succinyl-CoA  (cytosol)

Tyrosine metabolism
1. 4 carboxy 2 hydroxymuconate 6 semialdehyde dehydrogenase, EC 1.2.1.60
   H2O + NAD+ + 2-Hydroxy-5-carboxymethylmuconate-Semialdehyde → 2 H+ + NADH + 5-Carboxymethyl-2-hydroxymuconate  (cytosol)
2. 2-hydroxyhepta-2,4-diene-1,7-dioate isomerase
   2-Hydroxyhepta-2-4-dienedioate ⇌ 2-Oxohept-3-ene-1,7-dioate  (cytosol)
   Genes: WP_019035831.1

Lipids
1. Acetyl CoA C acyltransferase  decanoyl CoA, EC 2.3.1.16
   Acetyl-CoA + Decanoyl CoA ⇌ 3-Oxododecanoyl-CoA + CoA  (cytosol)
2. Acyl CoA dehydrogenase  decanoyl CoA, EC 1.1.1, 1.3.99.3
   NAD+ + Decanoyl CoA ⇌ Trans-Dec-2-enoyl-CoA + H+ + NADH  (cytosol)
   Genes: WP_019036429.1

Aminosugars metabolism
1. Phosphoacetylglucosamine mutase, EC 5.4.2.3
   N-Acetyl-D-glucosamine 6-phosphate ⇌ N-Acetyl-D-glucosamine 1-phosphate  (cytosol)

Pyruvate metabolism
1. Acetate kinase, EC 2.7.2.15
   Acetate + ATP ⇌ Acetyl phosphate + ADP  (cytosol)
   Genes: WP_008450649.1 or WP_019036652.1
2. Phosphotransacetylase, EC 2.3.1.8
   Acetyl-CoA + Phosphate ⇌ Acetyl phosphate + CoA  (cytosol)
   Genes: WP_008451246.1 or WP_019036397.1

Fatty Acid Degradation
1. Acyl-CoA dehydrogenase (butanoyl-CoA), EC 1.3.99.2
   Crotonoyl-CoA + H+ + NADH → Butanoyl-CoA + NAD+  (cytosol)
   Genes: WP_019036429.1
2. Acyl-CoA dehydrogenase (hexanoyl-CoA), EC 1.3.1.44
   H+ + Trans-Hex-2-enoyl-CoA + NADH → Hexanoyl-CoA (n-C6:0CoA) + NAD+  (cytosol)
   Genes: WP_019036429.1

Nucleotides
1. Adenylate kinase (d form)
   DAMP + DATP ⇌ 2 DADP  (cytosol)
   Genes: WP_008446593.1

IMP Biosynthesis
1. Phosphoribosylaminoimidazole carboxylase, EC 4.1.1.21
   5-amino-1-(5-phospho-D-ribosyl)imidazole + CO2 ⇌ 5-amino-1-(5-phospho-D-ribosyl)imidazole-4-carboxylate + H+  (cytosol)
   Genes: WP_008447374.1

Phenylalanine, tyrosine and tryptophan biosynthesis
1. Anthranilate synthase 2, EC 4.1.3.27
   Chorismate + Ammonium → Anthranilate + H+ + H2O + Pyruvate  (cytosol)
   Genes: WP_019035551.1 and WP_019035552.1

Carbohydrates and related molecules
1. Arabinose reductase, EC 1.1.1.2, 1.1.1.21
   L-Arabinose + H+ + NADPH ⇌ NADP+ + L Arabinitol  (cytosol)
   Genes: WP_019036650.1

ATP-driven transport
1. L-asparagine transport via ABC system
   ATP [cytosol] + H2O [cytosol] + L-Asparagine [extracellular space] → ADP [cytosol] + L-Asparagine [cytosol] + H+ [cytosol] + Phosphate [cytosol]

Membrane bioenergetics
1. Menauinol oxidase  72 protons
   4 H+ [cytosol] + 0.5 O2 [cytosol] + Menaquinol 7 [cytosol] → H2O [cytosol] + 4 H+ [extracellular space] + Menaquinone 7 [cytosol]
2. NADH dehydrogenase  Menaquinone 7  no proton
   H+ + NADH + Menaquinone 7 → NAD+ + Menaquinol 7  (cytosol)
   Genes: WP_008446905.1

Purine metabolism
1. Deoxyadenosine kinase, EC 2.7.1.76
   ATP + Deoxyadenosine → ADP + DAMP + H+  (cytosol)
   Genes: WP_008448844.1

Folate biosynthesis
1. Dihydroneopterin aldolase
   Dihydroneopterin → Glycolaldehyde + 2 Amino 4 hydroxy 6 hydroxymethyl 7 8 dihydropteridine  (cytosol)
   Genes: WP_019036196.1
2. PABB, EC 2.6.1.85
   Chorismate + Ammonium → 4-amino-4-deoxychorismate + H2O  (cytosol)
   Genes: WP_019035551.1

Phenylacetyl-CoA pathway
1. 1,2-Dihydroxy-1,2-dihydrophenylacetyl-CoA Hydratase/Isomerase/Ketothiolase complex
   CoA + 2 H2O + 1,2-Dihydroxy-1,2-dihydrophenylacetyl-CoA → (3S)-3-Hydroxyadipyl-CoA + Acetyl-CoA + H+ + H2  (cytosol)

Riboflavin metabolism
1. GTP cyclohydrolase II
   GTP + 3 H2O → Formate + 2 H+ + Diphosphate + 2 5 Diamino 6 hydroxy 4 5 phosphoribosylamino pyrimidine  (cytosol)
   Genes: WP_008450380.1
2. Diaminohydroxyphosphoribosylaminopyrimidine deaminase
   H+ + H2O + 2 5 Diamino 6 hydroxy 4 5 phosphoribosylamino pyrimidine → 5-Amino-6-(5'-phosphoribosylamino)uracil + Ammonium  (cytosol)
   Genes: WP_019035865.1

Fatty acid activation
1. Fatty acid  CoA ligase  hexadecanoate, EC 6.2.1.3
   ATP + CoA + Hexadecanoate (n-C16:0) → AMP + Palmitoyl-CoA (n-C16:0CoA) + Diphosphate  (cytosol)
   Genes: WP_019036465.1

Respiratory chain
1. FRDO, EC 1.18.1.2
   NADP+ + Reduced ferredoxin ⇌ H+ + NADPH + Oxidized ferredoxin  (cytosol)
   Genes: WP_008447191.1 and WP_019036023.1

Glyoxylate Metabolism
1. Glycerate kinase, EC 2.7.1.31
   ATP + (R)-Glycerate → 3-Phospho-D-glycerate + ADP + H+  (cytosol)
   Genes: WP_019036617.1

Glycogen Metabolism
1. Glycogen hydrolysis by samylases
   1124 H2O + Glycogen (n=1500 repeat units) (glc alpha 1,4/6 glc) → 750 D-Glucose + 375 Maltose  (extracellular space)
   Genes: WP_024992745.1

Methylglyoxal Metabolism
1. Hydroxyacylglutathione hydrolase, EC 3.1.2.6
   H2O + (R)-S-Lactoylglutathione → Reduced glutathione + H+ + D-Lactate  (cytosol)
   Genes: WP_024992627.1
2. Methylglyoxal synthase, EC 4.2.3.3
   Dihydroxyacetone phosphate → Methylglyoxal + Phosphate  (cytosol)
   Genes: WP_008450260.1 (can also be spontaneous)

Calvin cycle/Pentose phosphate pathway
1. Glyoxalase I; Ni-dependent, EC 4.4.1.5
   (R)-S-Lactoylglutathione ⇌ Reduced glutathione + Methylglyoxal  (cytosol)

Glutathione metabolism
1. Glutathione peridoxase, EC 1.11.1.9
   2 Reduced glutathione + Hydrogen peroxide → Oxidized glutathione + 2 H2O  (cytosol)
   Genes: WP_008449545.1 or WP_019035544.1

Fructose and mannose metabolism
1. Mannose 1 phosphate guanylyltransferase, EC 2.7.7.13
   GTP + H+ + D-Mannose 1-phosphate → GDP-D-mannose + Diphosphate  (cytosol)
   Genes: WP_019035866.1

Nicotinate and nicotinamide metabolism
1. NAPRTase, EC 2.4.2.11
   H+ + Nicotinate + 5-Phospho-alpha-D-ribose 1-diphosphate → Nicotinate D-ribonucleotide + Diphosphate  (cytosol)
   Genes: WP_024992619.1

Histidine metabolism
1. N-Formyl-L-glutamate amidohydrolase, EC 3.5.1.68
   H2O + N-Formyl-L-glutamate → Formate + L-Glutamate + 2 H+  (cytosol)
2. Phosphoribosylpyrophosphate synthetase, EC 2.7.6.1
   ATP + Alpha-D-Ribose 5-phosphate ⇌ AMP + H+ + 5-Phospho-alpha-D-ribose 1-diphosphate  (cytosol)
   Genes: WP_019035501.1

Biomass and maintenance functions
1. Nucleoside-triphosphatase (ATP), EC 3.6.4.9
   ATP + H2O → ADP + H+ + Phosphate  (cytosol)
   Genes: WP_019035734.1 or WP_019036064.1 or WP_019036273.1 or WP_019036292.1
2. ATP maintenance requirement, EC 3.6.1.15, 3.6.1.3, 3.6.1.5
   ATP + H2O → ADP + H+ + Phosphate  (cytosol)
   Genes: none (spontaneous)

TCA cycle
1. 2-oxoglutarate synthase (rev), EC 1.2.7.3
   2-Oxoglutarate + CoA + H+ + Oxidized ferredoxin → CO2 + Succinyl-CoA + Reduced ferredoxin  (cytosol)

Phenylalanine metabolism
1. Phenylacetyl-CoA oxygenase/reductase
   H2 + O2 + Phenylacetyl-CoA → 1,2-Dihydroxy-1,2-dihydrophenylacetyl-CoA  (cytosol)

Propanoate metabolism
1. Propionyl-CoA carboxylase, EC 6.4.1.3
   ATP + Bicarbonate + Propanoyl-CoA → ADP + H+ + (S)-Methylmalonyl-CoA + Phosphate  (cytosol)
   Genes: WP_019035706.1

Vitamin B6 metabolism
1. Pyridoxine oxidase, EC 1.4.3.5
   O2 + Pyridoxine → Hydrogen peroxide + Pyridoxal  (cytosol)
   Genes: WP_019035802.1

Cofactor Metabolism
1. SHCHCS
   Isochorismate + Succinic semialdehyde → 2-Succinyl-6-hydroxy-2,4-cyclohexadiene-1-carboxylate + Pyruvate  (cytosol)

Glycogen and sucrose metabolism
1. Sucrose phosphate synthase, EC 2.4.1.14
   D-Fructose 6-phosphate + UDPglucose → H+ + Sucrose 6-phosphate + UDP  (cytosol)
   Genes: WP_008447940.1

Alanine, aspartate and glutamate metabolism
1. Serine-pyruvate aminotransferase, EC 2.6.1.51
   Pyruvate + L-Serine ⇌ L-Alanine + Hydroxypyruvate  (cytosol)

Oxidoreduction of electron transfer metabolites
1. Succinyl-coA reductase (NADPH), EC 1.2.1.76
   H+ + NADPH + Succinyl-CoA ⇌ CoA + NADP+ + Succinic semialdehyde  (cytosol)

Lipopolysaccharide biosynthesis
1. DTDP-4-dehydrorhamnose reductase, EC 1.1.1.133
   DTDP-L-rhamnose + NADP+ ⇌ DTDP-4-dehydro-6-deoxy-L-mannose + H+ + NADPH  (cytosol)
   Genes: WP_019036143.1

Cofactor and Prosthetic Group Metabolism
1. Hydrogen peroxide reductase (thioredoxin), EC 1.11.1.16
   Hydrogen peroxide + Reduced thioredoxin → 2 H2O + Oxidized thioredoxin  (cytosol)
   Genes: (WP_008449269.1 and WP_024992649.1) or (WP_008449895.1 and WP_019035669.1)

Thiamine metabolism
1. Thiaminase, EC 3.5.99.2
   H2O + Thiamin → 4-Amino-5-hydroxymethyl-2-methylpyrimidine + 4-Methyl-5-(2-hydroxyethyl)-thiazole + H+  (cytosol)

Sulfur metabolism
1. Thiosulfate Reductase, EC 2.8.1.3
   2 Reduced glutathione + Thiosulfate ⇌ Oxidized glutathione + Hydrogen sulfide + Sulfite  (cytosol)